One carbon pool by folate in Helicobacter pylori oki828
Subsystem of 1382926.3 (emmamglass/PATHGENN), a genome-scale metabolic model of Helicobacter pylori oki828. It holds 4 reactions and 4 genes.
The model file names no subsystems; reactions are grouped by the subsystem or pathway that their identifiers have in BiGG, VMH, KEGG or MetaCyc, so a group may be only a fragment of its pathway.
Identifiers like hpyh:HPOKI828_05680 are KEGG genes, often of other species, which seem to stand in for this genome's matching genes.

- L-Methionyl-tRNA + 10-Formyltetrahydrofolate <-> N-Formylmethionyl-tRNA + H+ + Tetrahydrofolate in the cytosol. 10-Formyltetrahydrofolate:L-methionyl-tRNA N-formyltransferase (EC 2.1.2.9), encoded by hpyh:HPOKI828_05680 or exm:U719_10860.
- H+ + 10-Formyltetrahydrofolate <-> 5-10-Methenyltetrahydrofolate + H2O in the cytosol. Methenyltetrahydrofolate Cyclohydrolase (EC 3.5.4.9), encoded by hpye:HPOKI154_02960.
- NADPH + 5-10-Methenyltetrahydrofolate <-> NADP + 5-10-Methylenetetrahydrofolate in the cytosol. Methylenetetrahydrofolate Dehydrogenase (Nadp+) (EC 1.5.1.5), encoded by hpye:HPOKI154_02960.
- 5-Formyltetrahydrofolate + ATP -> ADP + Phosphate + 5-10-Methenyltetrahydrofolate in the cytosol. 5-Formyltetrahydrofolate Cyclo-Ligase (EC 6.3.3.2), encoded by hpyh:HPOKI828_03855.